Drug metabolism in Bacillus mycoides BtB2 4
Subsystem of AGORA2 Bacillus mycoides BtB2 4, a genome-scale metabolic model of Bacillus mycoides BtB2 4, version 2.01. It holds 8 reactions and 9 genes.

1. 5-aminosalicylic acid acetylation (AC5ASAc)
   5-Aminosalicylic Acid (Mesalamine) + Acetyl-CoA -> N-Acetyl-5-Aminosalicylic Acid + CoA  (cytosol)
   Genes: 1053197.3.2441_48.peg or 1053197.3.3310_48.peg

2. Glycerone Phosphate Phosphohydrolase (Fostamatinib) (ALKP_R788e)
   O2 [extracellular space] + R788 (Fostamatinib) [extracellular space] -> CO2 [extracellular space] + H+ [cytosol] + phosphate [cytosol] + R406 [extracellular space]
   Genes: 1053197.3.3151.peg or 1053197.3.4243.peg

3. Chloramphenicol Microbiota nitroreduction (CAP_NR)
   Chloramphenicol + H+ + NADPH <-> H2O + NADP+ + Nitrosochloramphenicol  (cytosol)
   Genes: 1053197.3.2840.peg or 1053197.3.3152.peg

4. Clonazepam Microbiota nitroreduction (CZP_NR)
   Clonazepam + 3 H+ + 3 NADPH <-> 7-Aminoclonazepam + 2 H2O + 3 NADP+  (cytosol)
   Genes: 1053197.3.2840.peg or 1053197.3.3152.peg

5. Cytidine Deaminase (Gemcitabine) (DFDCYTDD)
   Gemcitabine + H2O + H+ -> 2,2-Difluorodeoxyuridine + Ammonium  (cytosol)
   Genes: 1053197.3.1712.peg or 1053197.3.4201.peg

6. Cytosine Deaminase (5-Fluorocytosine) (FCSND)
   5-Fluorocytosine + H2O + H+ -> 5-Fluorouracil + Ammonium  (cytosol)
   Genes: 1053197.3.4381.peg

7. 5-aminosalicylic acid acetylation (ISNZDAc)
   Acetyl-CoA + Isoniazid <-> N-Acetylisoniazid + CoA  (cytosol)
   Genes: 1053197.3.2441_48.peg or 1053197.3.3310_48.peg

8. Nitrazepam Microbiota nitroreduction (NZP_NR)
   3 H+ + 3 NADPH + Nitrazepam, Benzalin, Neozepam <-> 7-Amino Nitrozepam + 2 H2O + 3 NADP+  (cytosol)
   Genes: 1053197.3.2840.peg or 1053197.3.3152.peg

Genes: 1053197.3.2441_48.peg, 1053197.3.3310_48.peg, 1053197.3.3151.peg, 1053197.3.4243.peg, 1053197.3.2840.peg, 1053197.3.3152.peg, 1053197.3.1712.peg, 1053197.3.4201.peg, 1053197.3.4381.peg